Pyruvate metabolism in an organism or community that the file does not name
Subsystem of iRH830_sap.smbl (St659/SodalisFBAEvolution), a genome-scale metabolic model of an organism or community that the file does not name. It holds 9 reactions.
The model file names no subsystems; reactions are grouped by the subsystem or pathway that their identifiers have in BiGG, VMH, KEGG or MetaCyc, so a group may be only a fragment of its pathway.

reaction | equation | compartment | EC | gene rule | PMID
Acetate kinase | Acetate + ATP C10H12N5O13P3 ⇌ Acetyl phosphate + ADP C10H12N5O10P2 | cytosol | 2.7.2.1, 2.7.2.15 | - | -
Phosphotransacetylase | Acetyl-CoA + Phosphate ⇌ Acetyl phosphate + CoA | cytosol | 2.3.1.8 | - | -
Acetyl-CoA synthetase | Acetate + ATP C10H12N5O13P3 + CoA → Acetyl-CoA + AMP C10H12N5O7P + Diphosphate | cytosol | 6.2.1.1 | - | -
Acetaldehyde dehydrogenase (acetylating) | Acetaldehyde + CoA + NAD+ ⇌ Acetyl-CoA + H+ + NADH | cytosol | 1.2.1.10 | - | -
Acetaldehyde dehydrogenase | Acetyl-CoA + 2 H+ + 2 NADH ⇌ CoA + Ethanol + 2 NAD+ | cytosol | - | - | -
Alcohol dehydrogenase (ethanol) | Ethanol + NAD+ → Acetaldehyde + H+ + NADH | cytosol | 1.1.1.1, 1.1.1.71 | - | -
D-lactate dehydrogenase | D-Lactate + NAD+ ⇌ H+ + NADH + Pyruvate | cytosol | 1.1.1.28 | - | -
Pyruvate formate lyase | CoA + Pyruvate → Acetyl-CoA + Formate | cytosol | 2.3.1.54 | - | -
Oxaloacetate decarboxylase | H+ + Oxaloacetate → CO2 + Pyruvate | cytosol | 1.1.1.38, 1.1.1.40, 4.1.1.3 | - | -